Pathway: Polyketide sugar unit biosynthesis - Xylella fastidiosa Hib4
KEGG pathway xfh00523
Organism: Xylella fastidiosa Hib4 (Prokaryotes > Bacteria > other Gammaproteobacteria > Xylella)
Projected from a reference pathway through KEGG orthologs, so not all of it need apply to this organism.
Class: Metabolism > Metabolism of terpenoids and polyketides

dTDP-L-Rha biosynthesis, Glc-1P => dTDP-L-Rha (module M00793, partly present):
Step 1: D-Glucose 1-phosphate => dTDP-glucose. dTTP + D-Glucose 1-phosphate <=> Diphosphate + dTDP-glucose (R02328, EC 2.7.7.24). Catalysed by glucose-1-phosphate thymidylyltransferase: rfbA (XFHB_01060).
Step 2: dTDP-glucose => dTDP-4-oxo-6-deoxy-D-glucose. dTDP-glucose <=> dTDP-4-oxo-6-deoxy-D-glucose + H2O (R06513, EC 4.2.1.46). Catalysed by dTDP-glucose 4,6-dehydratase: rfbB (XFHB_01055).
Step 3: dTDP-4-oxo-6-deoxy-D-glucose <=> dTDP-4-dehydro-beta-L-rhamnose (R06514, EC 5.1.3.13). Catalysed by dTDP-4-dehydrorhamnose 3,5-epimerase: rfbC (XFHB_01065).
Step 4: dTDP-4-dehydro-beta-L-rhamnose => dTDP-L-rhamnose. Reaction R02777. No gene is listed for this step.
